One subsystem of 364 (emmaatlls/git_repository_emma), a genome-scale metabolic model of an organism or community that the file does not name: 36 reactions and 24 genes.
The model file names no subsystems; reactions are grouped by the subsystem or pathway that their identifiers have in BiGG, VMH, KEGG or MetaCyc, so a group may be only a fragment of its pathway.

1. 4 aminobutyrate reversible transport in via proton symport
   4-Aminobutanoate [extracellular space] + H+ [extracellular space] => 4-Aminobutanoate [cytosol] + H+ [cytosol]
   Genes: POLKBP_02427

2. Acetaldehyde reversible transport
   Acetaldehyde [extracellular space] <=> Acetaldehyde [cytosol]
   Genes: none (spontaneous)

3. N-acetyl-D-mannosamine transport via PTS
   N-Acetyl-D-mannosamine [extracellular space] + Phosphoenolpyruvate [cytosol] => N-Acetyl-D-mannosamine 6-phosphate [cytosol] + Pyruvate [cytosol]
   Genes: POLKBP_00611 and POLKBP_00612

4. 2 oxoglutarate reversible transport via symport
   2-Oxoglutarate [extracellular space] + H+ [extracellular space] => 2-Oxoglutarate [cytosol] + H+ [cytosol]
   Genes: POLKBP_03787

5. L alanine reversible transport via proton symport
   L-Alanine [extracellular space] + H+ [extracellular space] => L-Alanine [cytosol] + H+ [cytosol]
   Genes: POLKBP_02635

6. L arganine reversible transport via proton symport
   L-Arginine [extracellular space] + H+ [extracellular space] => L-Arginine [cytosol] + H+ [cytosol]
   Genes: POLKBP_01328

7. ARGtiDF
   L-Arginine [extracellular space] <=> L-Arginine [cytosol]
   Genes: POLKBP_00044

8. Benzoate transport (diffusion)
   Benzoate [extracellular space] <=> Benzoate [cytosol]
   Genes: none (spontaneous)

9. Deoxyadenosine transport in via proton symport
   Deoxyadenosine [extracellular space] + H+ [extracellular space] => Deoxyadenosine [cytosol] + H+ [cytosol]
   Genes: POLKBP_00324

10. Deoxycytidine transport in via proton symport
   Deoxycytidine [extracellular space] + H+ [extracellular space] => Deoxycytidine [cytosol] + H+ [cytosol]
   Genes: POLKBP_00324

11. Deoxyuridine transport in via proton symport
   Deoxyuridine [extracellular space] + H+ [extracellular space] => Deoxyuridine [cytosol] + H+ [cytosol]
   Genes: POLKBP_00324

12. Iron  II  transport
   Fe2+ [extracellular space] => Fe2+ [cytosol]
   Genes: POLKBP_00404 or POLKBP_01343 or POLKBP_01826 or POLKBP_02802

13. Fructose transport via PEP:Pyr PTS (f6p generating)
   D-Fructose [extracellular space] + Phosphoenolpyruvate [cytosol] => D-Fructose 6-phosphate [cytosol] + Pyruvate [cytosol]
   Genes: POLKBP_00613 or POLKBP_00616

14. Fumarate transport via proton symport (2 H)
   Fumarate [extracellular space] + 2 H+ [extracellular space] => Fumarate [cytosol] + 2 H+ [cytosol]
   Genes: POLKBP_01370 or POLKBP_02766

15. D-glucose transport in via proton symport
   D-Glucose [extracellular space] + H+ [extracellular space] => D-Glucose [cytosol] + H+ [cytosol]
   Genes: POLKBP_01320 or POLKBP_01604

16. Guanine transport
   Guanine [extracellular space] <=> Guanine [cytosol]
   Genes: POLKBP_01163

17. H2O transport via diffusion
   H2O [extracellular space] <=> H2O [cytosol]
   Genes: POLKBP_01604 (can also be spontaneous)

18. Potassium reversible transport  via proton symport
   H+ [extracellular space] + Potassium [extracellular space] => H+ [cytosol] + Potassium [cytosol]
   Genes: POLKBP_00996

19. LYStiDF
   L-Lysine [extracellular space] <=> L-Lysine [cytosol]
   Genes: POLKBP_00044

20. Malate transport via proton symport (2 H)
   2 H+ [extracellular space] + L-Malate [extracellular space] => 2 H+ [cytosol] + L-Malate [cytosol]
   Genes: POLKBP_01370 or POLKBP_02766

21. Sodium transport (uniport)
   Sodium [extracellular space] => Sodium [cytosol]
   Genes: POLKBP_01604 or POLKBP_01953

22. Ornithine transport via diffusion
   Ornithine [extracellular space] <=> Ornithine [cytosol]
   Genes: POLKBP_00044

23. Phosphate reversible transport via symport
   H+ [extracellular space] + Phosphate [extracellular space] => H+ [cytosol] + Phosphate [cytosol]
   Genes: POLKBP_01079

24. L proline reversible transport via proton symport
   H+ [extracellular space] + L-Proline [extracellular space] => H+ [cytosol] + L-Proline [cytosol]
   Genes: POLKBP_01758

25. Pyruvate transport in via proton symport
   H+ [extracellular space] + Pyruvate [extracellular space] => H+ [cytosol] + Pyruvate [cytosol]
   Genes: POLKBP_03678

26. Thymine reversible transport via facilated diffusion
   Thymine [extracellular space] <=> Thymine [cytosol]
   Genes: POLKBP_01163

27. Uracil transport via facilated diffusion
   Uracil [extracellular space] <=> Uracil [cytosol]
   Genes: POLKBP_01163

28. Urea transport via facilitate diffusion
   Urea [extracellular space] <=> Urea [cytosol]
   Genes: POLKBP_01604 or POLKBP_01953

29. Uridine transport in via proton symport
   H+ [extracellular space] + Uridine [extracellular space] => H+ [cytosol] + Uridine [cytosol]
   Genes: POLKBP_00324

Boundary reactions, cytosol, both ways: N-Acetyl-L-glutamate; 4-Aminobutanal; L-Citrulline.

Boundary reactions, extracellular space, both ways: Ethanolamine; Nicotinate; Nitric oxide; Pyridoxine.

Genes: POLKBP_02427, POLKBP_00611, POLKBP_00612, POLKBP_03787, POLKBP_02635, POLKBP_01328, POLKBP_00044, POLKBP_00324, POLKBP_00404, POLKBP_01343, POLKBP_01826, POLKBP_02802, POLKBP_00613, POLKBP_00616, POLKBP_01370, POLKBP_02766, POLKBP_01320, POLKBP_01604, POLKBP_01163, POLKBP_00996, POLKBP_01953, POLKBP_01079, POLKBP_01758, POLKBP_03678

Subsystem: Transport, extracellular